# Cardiolipin Biosynthesis CL(14:0/18:2(9Z,11Z)/i-19:0/i-21:0) (SMP0221023, PW222716)

Organism: Homo sapiens
Category: Metabolite Pathway / Metabolic

## Summary
Cardiolipin (CL) is an important component of the inner mitochondrial membrane where it constitutes about 20% of the total lipid composition. It is essential for the optimal function of numerous enzymes that are involved in mitochondrial energy metabolism (Wikipedia). Cardiolipin biosynthesis occurs mainly in the mitochondria, but there also exists an alternative synthesis route for CDP-diacylglycerol that takes place in the endoplasmic reticulum. This second route may supplement this pathway. All membrane-localized enzymes are coloured dark green in the image. First, dihydroxyacetone phosphate (or glycerone phosphate) from glycolysis is used by the cytosolic enzyme glycerol-3-phosphate dehydrogenase [NAD(+)] to synthesize sn-glycerol 3-phosphate. Second, the mitochondrial outer membrane enzyme glycerol-3-phosphate acyltransferase esterifies an acyl-group to the sn-1 position of sn-glycerol 3-phosphate to form 1-acyl-sn-glycerol 3-phosphate (lysophosphatidic acid or LPA). Third, the enzyme 1-acyl-sn-glycerol-3-phosphate acyltransferase converts LPA into phosphatidic acid (PA or 1,2-diacyl-sn-glycerol 3-phosphate) by esterifying an acyl-group to the sn-2 position of the glycerol backbone. PA is then transferred to the inner mitochondrial membrane to continue cardiolipin synthesis. Fourth, magnesium-dependent phosphatidate cytidylyltransferase catalyzes the conversion of PA into CDP-diacylglycerol. Fifth, CDP-diacylglycerol--glycerol-3-phosphate 3-phosphatidyltransferase synthesizes phosphatidylglycerophosphate (PGP). Sixth, phosphatidylglycerophosphatase and protein-tyrosine phosphatase dephosphorylates PGP to form phosphatidylglycerol (PG). Last, cardiolipin synthase catalyzes the synthesis of cardiolipin by transferring a phosphatidyl group from a second CDP-diacylglycerol to PG. It requires a divalent metal cation cofactor.

## Reactions among these elements
1. Dihydroxyacetone phosphate + NADH => Glycerol 3-phosphate + NAD; catalyst: Glycerol-3-phosphate dehydrogenase [NAD(+)], cytoplasmic (GPD1)
2. CDP-DG(14:0/18:1(9Z)) + Glycerol 3-phosphate => PGP(14:0/18:1(9Z)) + Cytidine monophosphate; catalyst: CDP-diacylglycerol--glycerol-3-phosphate 3-phosphatidyltransferase, mitochondrial
3. Tetradecanoyl-CoA  + Glycerol 3-phosphate => Coenzyme A + LysoPA(14:0/0:0); catalyst: Glycerol-3-phosphate acyltransferase (GPAM), glycerol-3-phosphate acyltransferase
4. LysoPA(14:0/0:0) + Oleoyl-CoA => Coenzyme A + PA(14:0/18:1(9Z)); catalyst: 1-Acyl-sn-glycerol-3-phosphate acyltransferase epsilon

## Proteins
Glycerol-3-phosphate dehydrogenase [NAD(+)], cytoplasmic (GPD1, P21695); 1-Acyl-sn-glycerol-3-phosphate acyltransferase epsilon (AGPAT5, Q9NUQ2); Phosphatidate cytidylyltransferase 2 (CDS2, O95674); CDP-diacylglycerol--glycerol-3-phosphate 3-phosphatidyltransferase, mitochondrial (PGS1, Q32NB8); Phosphatidylglycerophosphatase and protein-tyrosine phosphatase 1 (PTPMT1, Q8WUK0); Cardiolipin synthase (CRLS1, Q9UJA2); Glycerol-3-phosphate acyltransferase

## Genes in the diagram
GPAM

## Metabolites
CDP-DG(14:0/18:1(9Z)); Coenzyme A; Cytidine monophosphate; Cytidine triphosphate; Dihydroxyacetone phosphate; Glycerol 3-phosphate; Hydrogen Ion; LysoPA(14:0/0:0); NAD; NADH; Oleoyl-CoA; PA(14:0/18:1(9Z)); PG(16:0/16:0); PGP(14:0/18:1(9Z)); Phosphate; Pyrophosphate; Tetradecanoyl-CoA ; Water

## References
PMID 16678169, PMID 21173190, PMID 22409430, PMID 18238778, PMID 16460752, PMID 24549054, PMID 7772607, PMID 14702039, PMID 17974005